One subsystem of Soybean_GSMM (LucianaMartins26/DielModels), a genome-scale metabolic model of an organism or community that the file does not name: 7 reactions and 7 genes.
The model file names no subsystems; reactions are grouped by the subsystem or pathway that their identifiers have in BiGG, VMH, KEGG or MetaCyc, so a group may be only a fragment of its pathway.

- NADPH + oxygen + L-Valine -> N-hydroxy-L-valine + NADP+ + H2O in the cytosol. valine N-monooxygenase, encoded by GN7V-45104 or GN7V-51724 or GN7V-55968 or GN7V-56262 or GN7V-57218 or GN7V-59522 or GN7V-61054.
- N-hydroxy-L-valine + NADPH + oxygen + H+ -> N,N-dihydroxy-L-valine + NADP+ + H2O in the cytosol. N-hydroxy-L-valine N-monooxygenase, encoded by GN7V-45104 or GN7V-51724 or GN7V-55968 or GN7V-56262 or GN7V-57218 or GN7V-59522 or GN7V-61054.
- N,N-dihydroxy-L-valine + H+ -> (E)-2-methylpropanal-oxime + CO2 + H2O in the cytosol. N,N-dihydroxy-L-valine carboxy-lyase, encoded by GN7V-51724 or GN7V-45104 or GN7V-57218 or GN7V-56262 or GN7V-55968 or GN7V-61054 or GN7V-59522.
- (E)-2-methylpropanal-oxime <-> (Z)-2-methylpropanal-oxime in the cytosol. 2-methylpropanal-oxime cis-trans isomerase, encoded by GN7V-51724 or GN7V-45104 or GN7V-57218 or GN7V-56262 or GN7V-55968 or GN7V-61054 or GN7V-59522.
- (Z)-2-methylpropanal-oxime -> 2-methylpropionitrile + H2O in the cytosol. RXN-5081, no gene assigned.
- 2-methylpropionitrile + NADPH + oxygen + H+ -> acetone cyanohydrin + NADP+ + H2O in the cytosol. RXN-5082, no gene assigned.
- acetone cyanohydrin + UDP-α-D-glucose -> linamarin + H+ + UDP in the cytosol. UDPglucose:2-hydroxy-2-methylpropanenitrile, no gene assigned.

Genes: GN7V-45104, GN7V-51724, GN7V-55968, GN7V-56262, GN7V-57218, GN7V-59522, GN7V-61054

Subsystem: linamarin biosynthesis